A KEGG organism pathway
Organism: Xanthomonas citri subsp. citri Aw12879 (Prokaryotes > Bacteria > other Gammaproteobacteria > Xanthomonas)
Genes are placed on KEGG's reference pathway by orthology. The organism may not use every step.

Reaction sequence 1
1. Acetyl-[acyl-carrier protein] + Malonyl-[acyl-carrier protein] => Acetoacetyl-[acp]. Acetyl-[acyl-carrier protein] + Malonyl-[acyl-carrier protein] <=> Acetoacetyl-[acp] + CO2 + Acyl-carrier protein (R04355, EC 2.3.1.179, 2.3.1.41). Catalysed by 3-oxoacyl-[acyl-carrier-protein] synthase I: fabB (XCAW_00214), fabB (XCAW_04326); 3-oxoacyl-[acyl-carrier-protein] synthase II: fabB (XCAW_01229).
2. Acetoacetyl-[acp] <=> (3R)-3-Hydroxybutanoyl-[acyl-carrier protein]. (3R)-3-Hydroxybutanoyl-[acyl-carrier protein] + NADP+ <=> Acetoacetyl-[acp] + NADPH + H+ (R04533, EC 1.1.1.100). Catalysed by 3-oxoacyl-[acyl-carrier protein] reductase: fabG (XCAW_00209), XCAW_00471, fabG (XCAW_00791), fabG (XCAW_01227).
3. (3R)-3-Hydroxybutanoyl-[acyl-carrier protein] <=> But-2-enoyl-[acyl-carrier protein]. (3R)-3-Hydroxybutanoyl-[acyl-carrier protein] <=> But-2-enoyl-[acyl-carrier protein] + H2O (R04428, EC 4.2.1.59). Catalysed by 3-hydroxyacyl-[acyl-carrier protein] dehydratase / trans-2-decenoyl-[acyl-carrier protein] isomerase: fabA (XCAW_04325); 3-hydroxyacyl-[acyl-carrier-protein] dehydratase: fabA (XCAW_02934).
4. But-2-enoyl-[acyl-carrier protein] <=> Butyryl-[acp]. Butyryl-[acp] + NAD+ <=> But-2-enoyl-[acyl-carrier protein] + NADH + H+ (R04429, EC 1.3.1.9). Catalysed by enoyl-[acyl-carrier protein] reductase / trans-2-enoyl-CoA reductase (NAD+): XCAW_00531.
5. Butyryl-[acp] + Malonyl-[acyl-carrier protein] => 3-Oxohexanoyl-[acp]. Butyryl-[acp] + Malonyl-[acyl-carrier protein] <=> 3-Oxohexanoyl-[acp] + CO2 + Acyl-carrier protein (R04952, EC 2.3.1.179, 2.3.1.41). Catalysed by 3-oxoacyl-[acyl-carrier-protein] synthase I: fabB; 3-oxoacyl-[acyl-carrier-protein] synthase II: fabB.
6. 3-Oxohexanoyl-[acp] <=> (3R)-3-Hydroxyhexanoyl-[acyl-carrier protein]. (3R)-3-Hydroxyhexanoyl-[acyl-carrier protein] + NADP+ <=> 3-Oxohexanoyl-[acp] + NADPH + H+ (R04953, EC 1.1.1.100). Catalysed by 3-oxoacyl-[acyl-carrier protein] reductase: fabG, XCAW_00471.
7. (3R)-3-Hydroxyhexanoyl-[acyl-carrier protein] <=> trans-Hex-2-enoyl-[acp]. (3R)-3-Hydroxyhexanoyl-[acyl-carrier protein] <=> trans-Hex-2-enoyl-[acp] + H2O (R04954, EC 4.2.1.59). Catalysed by 3-hydroxyacyl-[acyl-carrier protein] dehydratase / trans-2-decenoyl-[acyl-carrier protein] isomerase: fabA; 3-hydroxyacyl-[acyl-carrier-protein] dehydratase: fabA.
8. trans-Hex-2-enoyl-[acp] <=> Hexanoyl-[acp]. Hexanoyl-[acp] + NAD+ <=> trans-Hex-2-enoyl-[acp] + NADH + H+ (R04955, EC 1.3.1.9). Catalysed by enoyl-[acyl-carrier protein] reductase / trans-2-enoyl-CoA reductase (NAD+): XCAW_00531.
9. Hexanoyl-[acp] + Malonyl-[acyl-carrier protein] => 3-Oxooctanoyl-[acp]. Hexanoyl-[acp] + Malonyl-[acyl-carrier protein] <=> 3-Oxooctanoyl-[acp] + CO2 + Acyl-carrier protein (R04957, EC 2.3.1.179, 2.3.1.41). Catalysed by 3-oxoacyl-[acyl-carrier-protein] synthase I: fabB; 3-oxoacyl-[acyl-carrier-protein] synthase II: fabB.
10. 3-Oxooctanoyl-[acp] <=> (3R)-3-Hydroxyoctanoyl-[acyl-carrier protein]. (3R)-3-Hydroxyoctanoyl-[acyl-carrier protein] + NADP+ <=> 3-Oxooctanoyl-[acp] + NADPH + H+ (R04536, EC 1.1.1.100). Catalysed by 3-oxoacyl-[acyl-carrier protein] reductase: fabG, XCAW_00471.
11. (3R)-3-Hydroxyoctanoyl-[acyl-carrier protein] <=> trans-Oct-2-enoyl-[acp]. (3R)-3-Hydroxyoctanoyl-[acyl-carrier protein] <=> trans-Oct-2-enoyl-[acp] + H2O (R04537, EC 4.2.1.59). Catalysed by 3-hydroxyacyl-[acyl-carrier protein] dehydratase / trans-2-decenoyl-[acyl-carrier protein] isomerase: fabA; 3-hydroxyacyl-[acyl-carrier-protein] dehydratase: fabA.
12. trans-Oct-2-enoyl-[acp] <=> Octanoyl-[acp]. Octanoyl-[acp] + NAD+ <=> trans-Oct-2-enoyl-[acp] + NADH + H+ (R04958, EC 1.3.1.9). Catalysed by enoyl-[acyl-carrier protein] reductase / trans-2-enoyl-CoA reductase (NAD+): XCAW_00531.
13. Octanoyl-[acp] + Malonyl-[acyl-carrier protein] => 3-Oxodecanoyl-[acp]. Octanoyl-[acp] + Malonyl-[acyl-carrier protein] <=> 3-Oxodecanoyl-[acp] + CO2 + Acyl-carrier protein (R04960, EC 2.3.1.179, 2.3.1.41). Catalysed by 3-oxoacyl-[acyl-carrier-protein] synthase I: fabB; 3-oxoacyl-[acyl-carrier-protein] synthase II: fabB.
14. 3-Oxodecanoyl-[acp] <=> (3R)-3-Hydroxydecanoyl-[acyl-carrier protein]. (3R)-3-Hydroxydecanoyl-[acyl-carrier protein] + NADP+ <=> 3-Oxodecanoyl-[acp] + NADPH (R04534, EC 1.1.1.100). Catalysed by 3-oxoacyl-[acyl-carrier protein] reductase: fabG, XCAW_00471.
15. (3R)-3-Hydroxydecanoyl-[acyl-carrier protein] <=> trans-Dec-2-enoyl-[acp]. (3R)-3-Hydroxydecanoyl-[acyl-carrier protein] <=> trans-Dec-2-enoyl-[acp] + H2O (R04535, EC 4.2.1.59). Catalysed by 3-hydroxyacyl-[acyl-carrier protein] dehydratase / trans-2-decenoyl-[acyl-carrier protein] isomerase: fabA; 3-hydroxyacyl-[acyl-carrier-protein] dehydratase: fabA.
16. trans-Dec-2-enoyl-[acp] <=> Decanoyl-[acp]. Decanoyl-[acp] + NAD+ <=> trans-Dec-2-enoyl-[acp] + NADH + H+ (R04961, EC 1.3.1.9). Catalysed by enoyl-[acyl-carrier protein] reductase / trans-2-enoyl-CoA reductase (NAD+): XCAW_00531.
17. Decanoyl-[acp] + Malonyl-[acyl-carrier protein] => 3-Oxododecanoyl-[acp]. Decanoyl-[acp] + Malonyl-[acyl-carrier protein] <=> 3-Oxododecanoyl-[acp] + CO2 + Acyl-carrier protein (R04963, EC 2.3.1.179, 2.3.1.41). Catalysed by 3-oxoacyl-[acyl-carrier-protein] synthase I: fabB; 3-oxoacyl-[acyl-carrier-protein] synthase II: fabB.
18. 3-Oxododecanoyl-[acp] <=> (3R)-3-Hydroxydodecanoyl-[acyl-carrier protein]. (3R)-3-Hydroxydodecanoyl-[acyl-carrier protein] + NADP+ <=> 3-Oxododecanoyl-[acp] + NADPH + H+ (R04964, EC 1.1.1.100). Catalysed by 3-oxoacyl-[acyl-carrier protein] reductase: fabG, XCAW_00471.
19. (3R)-3-Hydroxydodecanoyl-[acyl-carrier protein] <=> trans-Dodec-2-enoyl-[acp]. (3R)-3-Hydroxydodecanoyl-[acyl-carrier protein] <=> trans-Dodec-2-enoyl-[acp] + H2O (R04965, EC 4.2.1.59). Catalysed by 3-hydroxyacyl-[acyl-carrier protein] dehydratase / trans-2-decenoyl-[acyl-carrier protein] isomerase: fabA; 3-hydroxyacyl-[acyl-carrier-protein] dehydratase: fabA.
20. trans-Dodec-2-enoyl-[acp] <=> Dodecanoyl-[acyl-carrier protein]. Dodecanoyl-[acyl-carrier protein] + NAD+ <=> trans-Dodec-2-enoyl-[acp] + NADH + H+ (R04724, EC 1.3.1.9). Catalysed by enoyl-[acyl-carrier protein] reductase / trans-2-enoyl-CoA reductase (NAD+): XCAW_00531.
21. Dodecanoyl-[acyl-carrier protein] + Malonyl-[acyl-carrier protein] => 3-Oxotetradecanoyl-[acp]. Dodecanoyl-[acyl-carrier protein] + Malonyl-[acyl-carrier protein] <=> 3-Oxotetradecanoyl-[acp] + CO2 + Acyl-carrier protein (R04726, EC 2.3.1.179, 2.3.1.41). Catalysed by 3-oxoacyl-[acyl-carrier-protein] synthase I: fabB; 3-oxoacyl-[acyl-carrier-protein] synthase II: fabB.
22. 3-Oxotetradecanoyl-[acp] <=> (3R)-3-Hydroxytetradecanoyl-[acyl-carrier protein]. (3R)-3-Hydroxytetradecanoyl-[acyl-carrier protein] + NADP+ <=> 3-Oxotetradecanoyl-[acp] + NADPH + H+ (R04566, EC 1.1.1.100). Catalysed by 3-oxoacyl-[acyl-carrier protein] reductase: fabG, XCAW_00471.
23. (3R)-3-Hydroxytetradecanoyl-[acyl-carrier protein] <=> trans-Tetradec-2-enoyl-[acp]. (3R)-3-Hydroxytetradecanoyl-[acyl-carrier protein] <=> trans-Tetradec-2-enoyl-[acp] + H2O (R04568, EC 4.2.1.59). Catalysed by 3-hydroxyacyl-[acyl-carrier protein] dehydratase / trans-2-decenoyl-[acyl-carrier protein] isomerase: fabA; 3-hydroxyacyl-[acyl-carrier-protein] dehydratase: fabA.
24. trans-Tetradec-2-enoyl-[acp] <=> Tetradecanoyl-[acp]. Tetradecanoyl-[acp] + NAD+ <=> trans-Tetradec-2-enoyl-[acp] + NADH + H+ (R04966, EC 1.3.1.9). Catalysed by enoyl-[acyl-carrier protein] reductase / trans-2-enoyl-CoA reductase (NAD+): XCAW_00531.
25. Tetradecanoyl-[acp] + Malonyl-[acyl-carrier protein] => 3-Oxohexadecanoyl-[acp]. Tetradecanoyl-[acp] + Malonyl-[acyl-carrier protein] <=> 3-Oxohexadecanoyl-[acp] + CO2 + Acyl-carrier protein (R04968, EC 2.3.1.179, 2.3.1.41). Catalysed by 3-oxoacyl-[acyl-carrier-protein] synthase I: fabB; 3-oxoacyl-[acyl-carrier-protein] synthase II: fabB.
26. 3-Oxohexadecanoyl-[acp] <=> (3R)-3-Hydroxypalmitoyl-[acyl-carrier protein]. (3R)-3-Hydroxypalmitoyl-[acyl-carrier protein] + NADP+ <=> 3-Oxohexadecanoyl-[acp] + NADPH + H+ (R04543, EC 1.1.1.100). Catalysed by 3-oxoacyl-[acyl-carrier protein] reductase: fabG, XCAW_00471.
27. (3R)-3-Hydroxypalmitoyl-[acyl-carrier protein] <=> trans-Hexadec-2-enoyl-[acp]. (3R)-3-Hydroxypalmitoyl-[acyl-carrier protein] <=> trans-Hexadec-2-enoyl-[acp] + H2O (R04544, EC 4.2.1.59). Catalysed by 3-hydroxyacyl-[acyl-carrier protein] dehydratase / trans-2-decenoyl-[acyl-carrier protein] isomerase: fabA; 3-hydroxyacyl-[acyl-carrier-protein] dehydratase: fabA.
28. trans-Hexadec-2-enoyl-[acp] <=> Hexadecanoyl-[acp]. Hexadecanoyl-[acp] + NAD+ <=> trans-Hexadec-2-enoyl-[acp] + NADH + H+ (R04969, EC 1.3.1.9). Catalysed by enoyl-[acyl-carrier protein] reductase / trans-2-enoyl-CoA reductase (NAD+): XCAW_00531.

Reaction sequence 2 (genes listed for only part of it)
1. Acetyl-CoA <=> Malonyl-CoA. ATP + Acetyl-CoA + HCO3- <=> ADP + Orthophosphate + Malonyl-CoA (R00742, EC 6.4.1.2). Catalysed by acetyl-CoA carboxylase, biotin carboxylase subunit: accC (XCAW_00942); acetyl-CoA carboxylase carboxyl transferase subunit alpha: accA (XCAW_02939); acetyl-CoA carboxylase carboxyl transferase subunit beta: accD (XCAW_01460); acetyl-CoA carboxylase biotin carboxyl carrier protein: accB (XCAW_00944).
2. Malonyl-CoA => Malonyl-[acyl-carrier protein]. Malonyl-CoA + Acyl-carrier protein <=> CoA + Malonyl-[acyl-carrier protein] (R01626, EC 2.3.1.39). Catalysed by [acyl-carrier-protein] S-malonyltransferase: fabD (XCAW_00980), fabD (XCAW_01226).
3. From the substrate of step 1: Acetyl-CoA => Acetyl-[acyl-carrier protein]. Reaction R01624. No gene is listed for this step.
4. Acetyl-[acyl-carrier protein] + Malonyl-[acyl-carrier protein] => Acetoacetyl-[acp]. Reaction R04355 (fabB), as in step 1 of reaction sequence 1.
  Alternative to steps 3-4: Acetyl-CoA + Malonyl-[acyl-carrier protein] => Acetoacetyl-[acp]. Acetyl-CoA + Malonyl-[acyl-carrier protein] <=> Acetoacetyl-[acp] + CoA + CO2 (R10707, EC 2.3.1.180). Catalysed by 3-oxoacyl-[acyl-carrier-protein] synthase III: fabH (XCAW_01223), fabH (XCAW_01864), fabH (XCAW_02252).

Further reactions
  Hexadecanoic acid => Palmitoyl-CoA. ATP + Hexadecanoic acid + CoA <=> AMP + Palmitoyl-CoA + Diphosphate (R01280, EC 6.2.1.3). Catalysed by long-chain-fatty-acid---CoA ligase: caiC (XCAW_02519).
  Acyl-[acyl-carrier protein] + Malonyl-[acyl-carrier protein] => 3-Oxoacyl-[acyl-carrier protein]. Acyl-[acyl-carrier protein] + Malonyl-[acyl-carrier protein] <=> 3-Oxoacyl-[acyl-carrier protein] + CO2 + Acyl-carrier protein (R02768, EC 2.3.1.179, 2.3.1.41). Catalysed by 3-oxoacyl-[acyl-carrier-protein] synthase I: fabB; 3-oxoacyl-[acyl-carrier-protein] synthase II: fabB.
  3-Oxoacyl-[acyl-carrier protein] <=> (3R)-3-Hydroxyacyl-[acyl-carrier protein]. (3R)-3-Hydroxyacyl-[acyl-carrier protein] + NADP+ <=> 3-Oxoacyl-[acyl-carrier protein] + NADPH + H+ (R02767, EC 1.1.1.100). Catalysed by 3-oxoacyl-[acyl-carrier protein] reductase: fabG, XCAW_00471.
  (3R)-3-Hydroxyacyl-[acyl-carrier protein] <=> trans-2,3-Dehydroacyl-[acyl-carrier protein]. (3R)-3-Hydroxyacyl-[acyl-carrier protein] <=> trans-2,3-Dehydroacyl-[acyl-carrier protein] + H2O (R10208, EC 4.2.1.59). Catalysed by 3-hydroxyacyl-[acyl-carrier protein] dehydratase / trans-2-decenoyl-[acyl-carrier protein] isomerase: fabA; 3-hydroxyacyl-[acyl-carrier-protein] dehydratase: fabA.
  trans-2,3-Dehydroacyl-[acyl-carrier protein] <=> Acyl-[acyl-carrier protein]. Acyl-[acyl-carrier protein] + NAD+ <=> trans-2,3-Dehydroacyl-[acyl-carrier protein] + NADH + H+ (R01403, EC 1.3.1.9). Catalysed by enoyl-[acyl-carrier protein] reductase / trans-2-enoyl-CoA reductase (NAD+): XCAW_00531.
  Hexadecanoyl-[acp] + Malonyl-[acyl-carrier protein] => 3-Oxostearoyl-[acp]. Hexadecanoyl-[acp] + Malonyl-[acyl-carrier protein] <=> 3-Oxostearoyl-[acp] + Acyl-carrier protein + CO2 (R07762, EC 2.3.1.179, 2.3.1.41). Catalysed by 3-oxoacyl-[acyl-carrier-protein] synthase I: fabB; 3-oxoacyl-[acyl-carrier-protein] synthase II: fabB.
  3-Oxostearoyl-[acp] <=> (3R)-3-Hydroxyoctadecanoyl-[acyl-carrier protein]. 3-Oxostearoyl-[acp] + NADPH + H+ <=> (3R)-3-Hydroxyoctadecanoyl-[acyl-carrier protein] + NADP+ (R07763, EC 1.1.1.100). Catalysed by 3-oxoacyl-[acyl-carrier protein] reductase: fabG, XCAW_00471.
  (3R)-3-Hydroxyoctadecanoyl-[acyl-carrier protein] <=> (2E)-Octadecenoyl-[acp]. (3R)-3-Hydroxyoctadecanoyl-[acyl-carrier protein] <=> (2E)-Octadecenoyl-[acp] + H2O (R07764, EC 2.3.1.-, 4.2.1.-). Catalysed by 3-hydroxyacyl-[acyl-carrier-protein] dehydratase: fabA.
  trans-Dec-2-enoyl-[acp] <=> cis-Dec-3-enoyl-[acp] (R07639, EC 5.3.3.14). Catalysed by 3-hydroxyacyl-[acyl-carrier protein] dehydratase / trans-2-decenoyl-[acyl-carrier protein] isomerase: fabA.
  Long-chain fatty acid => Long-chain acyl-CoA. ATP + Long-chain fatty acid + CoA <=> AMP + Diphosphate + Long-chain acyl-CoA (R00390, EC 6.2.1.3). Catalysed by long-chain-fatty-acid---CoA ligase: caiC.

Other genes on the map
  acpP (XCAW_00199): Acyl carrier protein [K02078]
  acpP (XCAW_01228): Acyl carrier protein [K02078]

This pathway is Fatty acid biosynthesis - Xanthomonas citri subsp. citri Aw12879.
KEGG pathway xci00061
Class: Metabolism > Lipid metabolism

Modules complete in this genome
  beta-Oxidation, acyl-CoA synthesis (M00086)
  Fatty acid biosynthesis, initiation (M00082)
  Fatty acid biosynthesis, elongation (M00083)
